De Novo Triacylglycerol Biosynthesis TG(18:1(11Z)/18:4(6Z,9Z,12Z,15Z)/20:3(5Z,8Z,11Z)) (SMP0074958, PW075974)

Organism: Bos taurus
Category: Metabolic

Description
A triglyceride (TG, triacylglycerol, TAG, or triacylglyceride) is an ester derived from glycerol and three fatty acids. Triglycerides are the main constituents of body fat in humans and other animals, as well as vegetable fat. They are also present in the blood to enable the bidirectional transference of adipose fat and blood glucose from the liver, and are a major component of human skin oils (Wikipedia). De novo biosynthesis of triglycerides is also known as the phosphatidic acid pathway, and it is mainly associated with the liver and adipose tissue. All membrane-localized enzymes are coloured dark green in the image. First, dihydroxyacetone phosphate (or glycerone phosphate) from glycolysis is used by the cytosolic enzyme glycerol-3-phosphate dehydrogenase [NAD(+)] to synthesize sn-glycerol 3-phosphate. Second, the mitochondrial outer membrane enzyme glycerol-3-phosphate acyltransferase esterifies an acyl-group to the sn-1 position of sn-glycerol 3-phosphate to form 1-acyl-sn-glycerol 3-phosphate (lysophosphatidic acid or LPA). The next three steps are localized to the endoplasmic reticulum membrane. The enzyme 1-acyl-sn-glycerol-3-phosphate acyltransferase converts LPA into phosphatidic acid (1,2-diacyl-sn-glycerol 3-phosphate) by esterifying an acyl-group to the sn-2 position of the glycerol backbone. Next, magnesium-dependent phosphatidate phosphatase catalyzes the conversion of phosphatidic acid into diacylglycerol. Last, the enzyme diacylglycerol O-acyltransferase synthesizes triacylglycerol from diacylglycerol and a fatty acyl-CoA.

Reactions
1. NADH + Dihydroxyacetone phosphate + Hydrogen Ion => NAD + Glycerol 3-phosphate; catalysed by Glycerol-3-phosphate dehydrogenase [NAD(+)], cytoplasmic (GPD1)
2. Glycerol 3-phosphate + cis-Vaccenoyl-CoA => Coenzyme A + LPA(18:1(11Z)/0:0); catalysed by Dihydroxyacetone phosphate acyltransferase (GNPAT)
3. Transport: LPA(18:1(11Z)/0:0) [Mitochondrial Outer Membrane] => LPA(18:1(11Z)/0:0) [Endoplasmic Reticulum Membrane]
4. Stearidonoyl-CoA + LPA(18:1(11Z)/0:0) => Coenzyme A + PA(18:1(11Z)/18:4(6Z,9Z,12Z,15Z)); catalysed by 1-acyl-sn-glycerol-3-phosphate acyltransferase alpha (AGPAT1)
5. Water + PA(18:1(11Z)/18:4(6Z,9Z,12Z,15Z)) => DG(18:1(11Z)/18:4(6Z,9Z,12Z,15Z)/0:0) + Phosphate; catalysed by Lipin 1 (LPIN1)
6. DG(18:1(11Z)/18:4(6Z,9Z,12Z,15Z)/0:0) + Meadoyl-CoA => Coenzyme A + TG(18:1(11Z)/18:4(6Z,9Z,12Z,15Z)/20:3(5Z,8Z,11Z)); catalysed by Diacylglycerol O-acyltransferase 1 (DGAT1)

Linked pathways
Glycolysis via Dihydroxyacetone phosphate

Proteins
Glycerol-3-phosphate dehydrogenase [NAD(+)], cytoplasmic (GPD1, Q5EA88); Dihydroxyacetone phosphate acyltransferase (GNPAT, A4IF87); Lipin 1 (LPIN1, E1BPE8); Diacylglycerol O-acyltransferase 1 (DGAT1, Q8MK44); 1-acyl-sn-glycerol-3-phosphate acyltransferase alpha (AGPAT1, Q95JH2)

Metabolites
Coenzyme A; DG(18:1(11Z)/18:4(6Z,9Z,12Z,15Z)/0:0); Dihydroxyacetone phosphate; Glycerol 3-phosphate; Hydrogen Ion; LPA(18:1(11Z)/0:0); Meadoyl-CoA; NAD; NADH; PA(18:1(11Z)/18:4(6Z,9Z,12Z,15Z)); Phosphate; Stearidonoyl-CoA; TG(18:1(11Z)/18:4(6Z,9Z,12Z,15Z)/20:3(5Z,8Z,11Z)); Water; cis-Vaccenoyl-CoA